AUG15_reduced_model_CF_ZeLa_P6_Bio146 (LewisLabUCSD/iCHO3K): D-ALANINE METABOLISM
Organism: an organism or community that the file does not name
3 reactions and 3 genes.

- d-alanine [cytosol] => d-alanine [peroxisome]. D-Alanine transport to perixosome, no gene assigned.
- h2o + o2 + d-alanine => pyruvate + hydrogen peroxide + ammonium in the peroxisome. D-Alanine Oxidase (x) (EC 1.4.3.19, 1.4.3.3), encoded by Dao.
- H+ [cytosol] + pyruvate [cytosol] <=> pyruvate [peroxisome] + H+ [peroxisome]. pyruvate peroxisomal transport via proton symport, encoded by Slc16a1 or Slc16a7.

Genes: Dao, Slc16a1, Slc16a7